One subsystem of AGORA2 Salmonella enterica subsp enterica serovar Newport str SL254, a genome-scale metabolic model of Salmonella enterica subsp enterica serovar Newport str SL254, version 2.01: 8 reactions and 21 genes.

- Acetyl-CoA + L-glutamate => N-acetyl-L-glutamate(2-) + CoA + H+ in the cytosol. N-acetylglutamate synthase (EC 2.3.1.1), encoded by 423368.8.3267_1.peg. MetaNetX MNXR30582.
- N(2)-acetyl-L-ornithine + H2O <=> Acetate + Ornithine in the cytosol. Acetylornithine deacetylase, reversible (EC 3.5.1.14, 3.5.1.16), encoded by 423368.8.1525_10.peg or 423368.8.3048_14.peg or 423368.8.3759.peg. MetaNetX MNXR30607.
- L-arginine + Glycine <=> guanidinoacetic acid + Ornithine in the cytosol. Glycine Amidinotransferase, Cytosolic (EC 2.1.4.1), encoded by MB33_RS06045 or MB33_RS01410 or MB33_RS18125 or WP_001072436.1 or WP_000130175.1. MetaNetX MNXR100312.
- Carbamoyl phosphate + Ornithine <=> L-citrulline + H+ + phosphate in the cytosol. ornithine carbamoyltransferase (EC 2.1.3.3), encoded by 423368.8.4776_21.peg or 423368.8.4782_21.peg. MetaNetX MNXR51003.
- H+ + Ornithine => CO2 + Putrescine in the cytosol. Ornithine Decarboxylase (EC 4.1.1.17), encoded by (WP_001292401.1 or WP_000839729.1 or MB33_RS03150 or MB33_RS14595) or (MB33_RS06615 or WP_000132306.1 or WP_000056587.1 or MB33_RS03695). Rhea 22967; KEGG R00670; MetaNetX MNXR102209.
- S-Adenosylmethioninamine + Putrescine => 5-Methylthioadenosine + H+ + Spermidine in the cytosol. Spermidine Synthase (EC 2.5.1.16), encoded by MB33_RS17295. KEGG R01920; MetaNetX MNXR95860.
- 2-acetamido-5-oxopentanoate + NADP+ + phosphate <=> N-acetyl-L-gamma-glutamyl phosphate(3-) + H+ + NADPH in the cytosol. N-acetyl-g-glutamyl-phosphate reductase (EC 1.2.1.38), encoded by 423368.8.4445.peg. MetaNetX MNXR571.
- L-Glutamate 5-semialdehyde => 1-Pyrroline-5-carboxylate + H2O + H+ in the cytosol. L-Glutamate 5-Semialdehyde Dehydratase (Spontaneous), no gene assigned. Rhea 28237; KEGG R03314; MetaNetX MNXR99897.

Genes: 423368.8.3267_1.peg, 423368.8.1525_10.peg, 423368.8.3048_14.peg, 423368.8.3759.peg, 423368.8.4445.peg, MB33_RS06045, MB33_RS01410, MB33_RS18125, WP_001072436.1, WP_000130175.1, 423368.8.4776_21.peg, 423368.8.4782_21.peg, WP_001292401.1, WP_000839729.1, MB33_RS03150, MB33_RS14595, MB33_RS06615, WP_000132306.1, WP_000056587.1, MB33_RS03695, MB33_RS17295

Subsystem: Urea cycle